Transport, Outer Membrane Porin in Syntrophus gentianae DSM 8423
Subsystem of EMBL GEMs Syntrophus gentianae DSM 8423, a genome-scale metabolic model of Syntrophus gentianae DSM 8423. It holds 52 reactions and 3 genes.
The model file names no subsystems; reactions are grouped by the subsystem or pathway that their identifiers have in BiGG, VMH, KEGG or MetaCyc, so a group may be only a fragment of its pathway.

reaction | equation | compartment | EC | gene rule | PMID
4HBAtex: 4-hydroxy-benzyl alcohol transport via diffusion (extracellular to periplasm) | 4-Hydroxy-benzyl alcohol [extracellular space] <=> 4-Hydroxy-benzyl alcohol [periplasm] | several | - | WP_093883852.1 | -
ACtex: Acetate transport via diffusion (extracellular to periplasm) | Acetate [extracellular space] <=> Acetate [periplasm] | several | - | WP_093883852.1 | -
ANHGMtex: GlcNAc-anhMurNAc transport via diffusion (extracellular to periplasm) | N-Acetyl-D-glucosamine(anhydrous)N-Acetylmuramic acid [extracellular space] <=> N-Acetyl-D-glucosamine(anhydrous)N-Acetylmuramic acid [periplasm] | several | - | - | -
ASO3tex: Arsenite transport via diffusion (extracellular to periplasm) | Arsenite [extracellular space] <=> Arsenite [periplasm] | several | - | - | -
ASPtex: L-aspartate transport via diffusion (extracellular to periplasm) | L-Aspartate [extracellular space] <=> L-Aspartate [periplasm] | several | - | - | -
BUTSO3tex: Butanesulfonate transport via diffusion (extracellular to periplasm) | Butanesulfonate [extracellular space] <=> Butanesulfonate [periplasm] | several | - | WP_093883852.1 | -
BUTtex: Butyrate transport via diffusion (extracellular to periplasm) | Butyrate (n-C4:0) [extracellular space] <=> Butyrate (n-C4:0) [periplasm] | several | - | WP_093883852.1 | -
CA2tex: Calcium (Ca+2) transport via diffusion (extracellular to periplasm) | Calcium [extracellular space] <=> Calcium [periplasm] | several | 3.6.3.8 | WP_093883852.1 | -
CD2tex: Cadmium (Cd+2) transport via diffusion (extracellular to periplasm) | Cadmium [extracellular space] <=> Cadmium [periplasm] | several | - | WP_093883852.1 | -
CHTBStex: Chitobiose transport via diffusion (extracellular to periplasm) | N,N'-diacetylchitobiose [extracellular space] <=> N,N'-diacetylchitobiose [periplasm] | several | - | - | -
CLtex: Chloride (Cl-1) transport via diffusion (extracellular to periplasm) | Chloride [extracellular space] <=> Chloride [periplasm] | several | - | WP_093883852.1 | -
CO2tex: CO2 transport via diffusion (extracellular to periplasm) | CO2 [extracellular space] <=> CO2 [periplasm] | several | - | WP_093883852.1 | -
COBALT2tex: Cobalt (Co+2) transport via diffusion (extracellular to periplasm) | Co2+ [extracellular space] <=> Co2+ [periplasm] | several | - | WP_093883852.1 | -
CU2tex: Copper (Cu+2) transport via diffusion (extracellular to periplasm) | Cu2+ [extracellular space] <=> Cu2+ [periplasm] | several | - | WP_093883852.1 | -
CUtex: Copper (Cu+1) transport via diffusion (extracellular to periplasm) | Cu+ [extracellular space] <=> Cu+ [periplasm] | several | - | WP_093883852.1 | -
DCAtex: Decanoate transport via diffusion (extracellular to periplasm) | Decanoate (n-C10:0) [extracellular space] <=> Decanoate (n-C10:0) [periplasm] | several | - | - | -
ETOHtex: Ethanol transport via diffusion (extracellular to periplasm) | Ethanol [extracellular space] <=> Ethanol [periplasm] | several | - | WP_093883852.1 | -
FE2tex: Iron (II) transport via diffusion (extracellular to periplasm) | Fe2+ [extracellular space] <=> Fe2+ [periplasm] | several | - | WP_093883852.1 | -
FE3tex: Iron (III) transport via diffusion (extracellular to periplasm) | Fe3+ [extracellular space] <=> Fe3+ [periplasm] | several | - | WP_093883852.1 | -
FORtex: Formate transport via diffusion (extracellular to periplasm) | Formate [extracellular space] <=> Formate [periplasm] | several | - | WP_093883852.1 | -
G3PEtex: Glycero-3-phosphoethanolamine transport via diffusion (extracellular to periplasm) | Sn-Glycero-3-phosphoethanolamine [extracellular space] <=> Sn-Glycero-3-phosphoethanolamine [periplasm] | several | - | - | -
GALURtex: D-galacturonate transport via diffusion (extracellular to periplasm) | D-Galacturonate [extracellular space] <=> D-Galacturonate [periplasm] | several | - | WP_093883852.1 | -
GLCURtex: D-glucuronat transport via diffusion (extracellular to periplasm) | D-Glucuronate [extracellular space] <=> D-Glucuronate [periplasm] | several | - | WP_093883852.1 | -
GLYCtex: Glycerol transport via diffusion (extracellular to periplasm) | Glycerol [extracellular space] <=> Glycerol [periplasm] | several | - | WP_093883852.1 or WP_093884468.1 | -
H2Otex: H2O transport via diffusion (extracellular to periplasm) | H2O [extracellular space] <=> H2O [periplasm] | several | - | WP_093882574.1 or WP_093883852.1 (can also be spontaneous) | -
H2Stex: H2s transport via diffusion (extracellular to periplasm) | Hydrogen sulfide [extracellular space] <=> Hydrogen sulfide [periplasm] | several | - | - | -
H2tex: Hydrogen transport via diffusion (extracellular to periplasm) | H2 [extracellular space] <=> H2 [periplasm] | several | - | WP_093883852.1 | -
Htex: Proton transport via diffusion (extracellular to periplasm) | H+ [extracellular space] <=> H+ [periplasm] | several | - | WP_093883852.1 | -
HXAtex: Hexanoate transport via diffusion (extracellular to periplasm) | Hexanoate (n-C6:0) [extracellular space] <=> Hexanoate (n-C6:0) [periplasm] | several | - | - | -
HYXNtex: Hypoxanthine transport via diffusion (extracellular to periplasm) | Hypoxanthine [extracellular space] <=> Hypoxanthine [periplasm] | several | - | WP_093883852.1 | -
ILEtex: L-isoleucine transport via diffusion (extracellular to periplasm) | L-Isoleucine [extracellular space] <=> L-Isoleucine [periplasm] | several | - | WP_093883852.1 | -
Ktex: Potassium transport via diffusion (extracellular to periplasm) | Potassium [extracellular space] <=> Potassium [periplasm] | several | - | WP_093883852.1 | -
LEUtex: L-leucine transport via diffusion (extracellular to periplasm) | L-Leucine [extracellular space] <=> L-Leucine [periplasm] | several | - | WP_093883852.1 | -
MEOHtex: Methanol transport via diffusion (extracellular to periplasm) | Methanol [extracellular space] <=> Methanol [periplasm] | several | - | WP_093883852.1 | -
MG2tex: Magnesium (Mg+2) transport via diffusion (extracellular to periplasm) | Magnesium [extracellular space] <=> Magnesium [periplasm] | several | - | WP_093883852.1 | -
MNtex: Manganese (Mn+2) transport via diffusion (extracellular to periplasm) | Mn2+ [extracellular space] <=> Mn2+ [periplasm] | several | - | WP_093883852.1 | -
MOBDtex: Molybdate transport via diffusion (extracellular to periplasm) | Molybdate [extracellular space] <=> Molybdate [periplasm] | several | - | WP_093883852.1 | -
MSO3tex: Methanesulfonate transport via diffusion (extracellular to periplasm) | Methanesulfonate [extracellular space] <=> Methanesulfonate [periplasm] | several | - | WP_093883852.1 | -
NAtex: Sodium transport via diffusion (extracellular to periplasm) | Sodium [extracellular space] <=> Sodium [periplasm] | several | - | WP_093883852.1 | -
NH4tex: Ammonia transport via diffusion (extracellular to periplasm) | Ammonium [extracellular space] <=> Ammonium [periplasm] | several | - | WP_093883852.1 (can also be spontaneous) | -
NI2tex: Nickel transport via diffusion (extracellular to periplasm) | Nickel [extracellular space] <=> Nickel [periplasm] | several | - | WP_093883852.1 | -
NO2tex: Nitrite transport via diffusion (extracellular to periplasm) | Nitrite [extracellular space] <=> Nitrite [periplasm] | several | - | WP_093883852.1 | -
NO3tex: Nitrate transport via diffusion (extracellular to periplasm) | Nitrate [extracellular space] <=> Nitrate [periplasm] | several | - | WP_093883852.1 | -
OCTAtex: Octanoate transport via diffusion (extracellular to periplasm) | Octanoate (n-C8:0) [extracellular space] <=> Octanoate (n-C8:0) [periplasm] | several | - | - | -
PItex: Phosphate transport via diffusion (extracellular to periplasm) | Phosphate [extracellular space] <=> Phosphate [periplasm] | several | - | WP_093883852.1 | -
PPAtex: Propionate transport via diffusion | Propionate (n-C3:0) [extracellular space] <=> Propionate (n-C3:0) [periplasm] | several | - | WP_093883852.1 | -
PYRtex: Pyruvate transport via diffusion (extracellular to periplasm) | Pyruvate [extracellular space] <=> Pyruvate [periplasm] | several | - | WP_093883852.1 | -
SO3tex: Sulfite transport via diffusion (extracellular to periplasm) | Sulfite [extracellular space] <=> Sulfite [periplasm] | several | - | WP_093883852.1 | -
SO4tex: Sulfate transport via diffusion (extracellular to periplasm) | Sulfate [extracellular space] <=> Sulfate [periplasm] | several | - | WP_093883852.1 | -
TSULtex: Thiosulfate transport via diffusion (extracellular to periplasm) | Thiosulfate [extracellular space] <=> Thiosulfate [periplasm] | several | - | WP_093883852.1 | -
VALtex: L-valine transport via diffusion (extracellular to periplasm) | L-Valine [extracellular space] <=> L-Valine [periplasm] | several | - | WP_093883852.1 | -
Zn2tex: Zinc (Zn+2) transport via diffusion (extracellular to periplasm) | Zinc [extracellular space] <=> Zinc [periplasm] | several | - | WP_093883852.1 | -